Glycolysis / Gluconeogenesis - Streptomyces sp. 11-1-2
KEGG pathway strq00010
Organism: Streptomyces sp. 11-1-2 (Prokaryotes > Bacteria > Actinomycetota > Streptomyces)
The steps and any description are KEGG's general ones. This genome's genes are matched to them by orthology.
Only part of this genome's gene assignments is listed here.
Class: Metabolism > Carbohydrate metabolism

Glycolysis is the process of converting glucose into pyruvate and generating small amounts of ATP (energy) and NADH (reducing power). It is a central pathway that produces important precursor metabolites: six-carbon compounds of glucose-6P and fructose-6P and three-carbon compounds of glycerone-P, glyceraldehyde-3P, glycerate-3P, phosphoenolpyruvate, and pyruvate. Acetyl-CoA, another important precursor metabolite, is produced by oxidative decarboxylation of pyruvate. When the enzyme genes of this pathway are examined in completely sequenced genomes, the reaction steps of three-carbon compounds from glycerone-P to pyruvate form a conserved core module, which is found in almost all organisms and which sometimes contains operon structures in bacterial genomes. Gluconeogenesis is a synthesis pathway of glucose from noncarbohydrate precursors. It is essentially a reversal of glycolysis with minor variations of alternative paths.

Reactions:
  alpha-D-Glucose 6-phosphate <=> D-Fructose 6-phosphate (R13199, EC 5.3.1.9). Catalysed by glucose-6-phosphate isomerase: CGL27_13570.
  D-Fructose 6-phosphate => D-Fructose 1,6-bisphosphate. ATP + D-Fructose 6-phosphate <=> ADP + D-Fructose 1,6-bisphosphate (R00756, EC 2.7.1.11). Catalysed by ATP-dependent phosphofructokinase / diphosphate-dependent phosphofructokinase: CGL27_40980.
  D-Glyceraldehyde 3-phosphate <=> 3-Phospho-D-glyceroyl phosphate. D-Glyceraldehyde 3-phosphate + Orthophosphate + NAD+ <=> 3-Phospho-D-glyceroyl phosphate + NADH + H+ (R01061, EC 1.2.1.12). Catalysed by glyceraldehyde 3-phosphate dehydrogenase (phosphorylating): gap (CGL27_02730), gap (CGL27_13600), gap (CGL27_45740).
  3-Phospho-D-glyceroyl phosphate <=> 3-Phospho-D-glycerate. ATP + 3-Phospho-D-glycerate <=> ADP + 3-Phospho-D-glyceroyl phosphate (R01512, EC 2.7.2.3). Catalysed by phosphoglycerate kinase: pgk (CGL27_13595).
  Phosphoenolpyruvate => Pyruvate. ATP + Pyruvate <=> ADP + Phosphoenolpyruvate (R00200, EC 2.7.1.40). Catalysed by pyruvate kinase: pyk (CGL27_13865), pyk (CGL27_31940).
  D-Fructose 1,6-bisphosphate => D-Fructose 6-phosphate. D-Fructose 1,6-bisphosphate + H2O <=> D-Fructose 6-phosphate + Orthophosphate (R00762, EC 3.1.3.11). Catalysed by fructose-1,6-bisphosphatase II: glpX (CGL27_30080).
  [Dihydrolipoyllysine-residue acetyltransferase] S-acetyldihydrolipoyllysine <=> Acetyl-CoA + Enzyme N6-(dihydrolipoyl)lysine. Acetyl-CoA + Enzyme N6-(dihydrolipoyl)lysine <=> CoA + [Dihydrolipoyllysine-residue acetyltransferase] S-acetyldihydrolipoyllysine (R02569, EC 2.3.1.12). Catalysed by pyruvate dehydrogenase E2 component (dihydrolipoyllysine-residue acetyltransferase): sucB (CGL27_14695).
  Enzyme N6-(dihydrolipoyl)lysine <=> Enzyme N6-(lipoyl)lysine. Enzyme N6-(dihydrolipoyl)lysine + NAD+ <=> Enzyme N6-(lipoyl)lysine + NADH + H+ (R07618, EC 1.8.1.4). Catalysed by dihydrolipoyl dehydrogenase: lpdA (CGL27_14690), lpdA (CGL27_45030).
  alpha-D-Glucose 6-phosphate <=> beta-D-Glucose 6-phosphate (R02739, EC 5.3.1.9). Catalysed by glucose-6-phosphate isomerase: CGL27_13570.
  alpha-D-Glucose 6-phosphate <=> beta-D-Fructose 6-phosphate (R02740, EC 5.3.1.9). Catalysed by glucose-6-phosphate isomerase: CGL27_13570.
  D-Fructose 6-phosphate <=> D-Fructose 1,6-bisphosphate. Diphosphate + D-Fructose 6-phosphate <=> Orthophosphate + D-Fructose 1,6-bisphosphate (R00764, EC 2.7.1.90). Catalysed by ATP-dependent phosphofructokinase / diphosphate-dependent phosphofructokinase: CGL27_40980.
  Ethanol <=> Acetaldehyde. Ethanol + NADP+ <=> Acetaldehyde + NADPH + H+ (R00746, EC 1.1.1.2). Catalysed by alcohol dehydrogenase (NADP+): CGL27_19505.

Modules complete in this genome:
  Glycolysis, core module involving three-carbon compounds (M00002)
  Gluconeogenesis, oxaloacetate => fructose-6P (M00003)
  Glycolysis (Embden-Meyerhof pathway), glucose => pyruvate (M00001)
